. (ModelSEED/MicrobiomeNotebooks): Pantothenate and CoA biosynthesis
Organism: Phocaeicola coprocola DSM 17136
13 reactions and 9 genes.
The model file names no subsystems; reactions are grouped by the subsystem or pathway that their identifiers have in BiGG, VMH, KEGG or MetaCyc, so a group may be only a fragment of its pathway.

1. ATP:pantothenate 4'-phosphotransferase (rxn12510_c0), EC 2.7.1.33
   ATP + PAN => ADP + H+ + 4-phosphopantothenate  (cytosol)
   Genes: LBKKEJ_10925 or LBKKEJ_10925

2. (R)-4'-Phosphopantothenate:L-cysteine ligase (rxn09177_c0), EC 6.3.2.5
   CTP + L-Cysteine + 4-phosphopantothenate => PPi + CMP + 2 H+ + (R)-4'-Phosphopantothenoyl-L-cysteine  (cytosol)
   Genes: LBKKEJ_17030

3. N-[(R)-4'-Phosphopantothenoyl]-L-cysteine carboxy-lyase (rxn02341_c0), EC 4.1.1.36
   H+ + (R)-4'-Phosphopantothenoyl-L-cysteine => CO2 + Phosphopantetheine  (cytosol)
   Genes: LBKKEJ_17030

4. ATP:pantetheine-4'-phosphate adenylyltransferase (rxn02175_c0), EC 2.7.7.3
   ATP + Phosphopantetheine => PPi + Dephospho-CoA  (cytosol)
   Genes: LBKKEJ_05115

5. ATP:dephospho-CoA 3'-phosphotransferase (rxn00100_c0), EC 2.7.1.24
   ATP + Dephospho-CoA => ADP + CoA + H+  (cytosol)
   Genes: LBKKEJ_08095 or LBKKEJ_18595

6. (R)-4'-Phosphopantothenate:L-cysteine ligase (rxn12512_c0), EC 6.3.2.5, 6.3.2.51
   ATP + L-Cysteine + 4-phosphopantothenate => PPi + AMP + 2 H+ + (R)-4'-Phosphopantothenoyl-L-cysteine  (cytosol)
   Genes: LBKKEJ_17030

7. ATP:pantothenate 4'-phosphotransferase (rxn03047_c0), EC 2.7.1.33
   ATP + N-Pantothenoylcysteine => ADP + H+ + (R)-4'-Phosphopantothenoyl-L-cysteine  (cytosol)
   Genes: LBKKEJ_10925 or LBKKEJ_10925

8. (R)-Pantoate:NADP+ 2-oxidoreductase (rxn01790_c0), EC 1.1.1.169
   NADP + Pantoate <=> NADPH + H+ + 2-Dehydropantoate  (cytosol)
   Genes: LBKKEJ_12145 or LBKKEJ_05010

9. 5,10-Methylenetetrahydrofolate:3-methyl-2-oxobutanoate hydroxymethyltransferase (rxn00912_c0), EC 2.1.2.11
   H2O + 3-Methyl-2-oxobutanoate + 5-10-Methylenetetrahydrofolate <=> Tetrahydrofolate + 2-Dehydropantoate  (cytosol)
   Genes: LBKKEJ_09030

10. ATP:pantothenate 4'-phosphotransferase (rxn02128_c0), EC 2.7.1.33, 2.7.1.34
   ATP + Pantetheine => ADP + H+ + Phosphopantetheine  (cytosol)
   Genes: LBKKEJ_10925 or LBKKEJ_10925

11. 2,3-Dihydroxy-3-methylbutanoate:NADP+ oxidoreductase (isomerizing) (rxn02186_c0), EC 1.1.1.86
   NADPH + H+ + ALCTT <=> NADP + 2,3-Dihydroxy-isovalerate  (cytosol)
   Genes: LBKKEJ_12145

12. 2,3-Dihydroxy-3-methylbutanoate hydro-lyase (rxn00898_c0), EC 4.2.1.9
   2,3-Dihydroxy-isovalerate => H2O + 3-Methyl-2-oxobutanoate  (cytosol)
   Genes: LBKKEJ_12125

13. CoA:apo-[acyl-carrier-protein] pantetheinephosphotransferase (rxn06023_c0), EC 2.7.8.-, 2.7.8.7
   CoA + apo-ACP => Adenosine 3-5-bisphosphate + ACP  (cytosol)